model_iRV930 (hongzhonglu/AlphaGEM): Pyrimidine metabolism
Organism: an organism or community that the file does not name
48 reactions and 24 genes.

1. dATP+Cytidine<=>dADP+CMP, EC 2.7.1.48
   Cytidine + dATP <=> CMP + dADP  (CYTOPLASM)
   Genes: CAALFM_C700580CA or URK1 [CAALFM_C304220CA]

2. dATP+Uridine<=>dADP+UMP, EC 2.7.1.48
   Uridine + dATP <=> UMP + dADP  (CYTOPLASM)
   Genes: URK1 [CAALFM_C304220CA] or CAALFM_C700580CA

3. dGTP+Uridine<=>dGDP+UMP, EC 2.7.1.48
   dGTP + Uridine <=> dGDP + UMP  (CYTOPLASM)
   Genes: URK1 [CAALFM_C304220CA] or CAALFM_C700580CA

4. dTTP+Uridine<=>dTDP+UMP, EC 2.7.1.48
   dTTP + Uridine <=> UMP + dTDP  (CYTOPLASM)
   Genes: URK1 [CAALFM_C304220CA] or CAALFM_C700580CA

5. UTP+Uridine<=>UDP+UMP, EC 2.7.1.48
   UTP + Uridine <=> UDP + UMP  (CYTOPLASM)
   Genes: CAALFM_C700580CA or URK1 [CAALFM_C304220CA]

6. ITP+Uridine<=>IDP+UMP, EC 2.7.1.48
   Uridine + ITP <=> IDP + UMP  (CYTOPLASM)
   Genes: CAALFM_C700580CA or URK1 [CAALFM_C304220CA]

7. ITP+Cytidine<=>IDP+CMP, EC 2.7.1.48
   Cytidine + ITP <=> IDP + CMP  (CYTOPLASM)
   Genes: CAALFM_C700580CA or URK1 [CAALFM_C304220CA]

8. GTP+Uridine<=>GDP+UMP, EC 2.7.1.48
   Uridine + GTP <=> GDP + UMP  (CYTOPLASM)
   Genes: CAALFM_C700580CA or URK1 [CAALFM_C304220CA]

9. ATP+Uridine<=>ADP+UMP, EC 2.7.1.213
   Uridine + ATP <=> ADP + UMP  (CYTOPLASM)

10. ATP+UMP<=>ADP+UDP, EC 2.7.4.14, 2.7.4.22, 2.7.4.4
   ATP + UMP <=> ADP + UDP  (CYTOPLASM)
   Genes: URA6 [CAALFM_C104420CA]

11. dCTP+Uridine<=>dCDP+UMP, EC 2.7.1.48
   Uridine + dCTP <=> dCDP + UMP  (CYTOPLASM)
   Genes: CAALFM_C700580CA or URK1 [CAALFM_C304220CA]

12. dUTP+Uridine<=>dUDP+UMP, EC 2.7.1.48
   Uridine + dUTP <=> dUDP + UMP  (CYTOPLASM)
   Genes: URK1 [CAALFM_C304220CA] or CAALFM_C700580CA

13. dUTP+Cytidine<=>dUDP+CMP, EC 2.7.1.48
   Cytidine + dUTP <=> dUDP + CMP  (CYTOPLASM)
   Genes: CAALFM_C700580CA or URK1 [CAALFM_C304220CA]

14. ATP+dUDP<=>ADP+dUTP, EC 2.7.4.6
   ATP + dUDP <=> ADP + dUTP  (CYTOPLASM)
   Genes: YNK1 [CAALFM_C502890WA]

15. dUTP+H2O=>dUMP+Diphosphate, EC 3.6.1.23
   dUTP + H2O => dUMP + Diphosphate  (CYTOPLASM)
   Genes: DUT1 [CAALFM_C101330CA]

16. dUMP+5,10-Methylenetetrahydrofolate=>Dihydrofolate+dTMP, EC 2.1.1.45
   5,10-Methylenetetrahydrofolate + dUMP => Dihydrofolate + dTMP  (CYTOPLASM)
   Genes: TMP1 [CAALFM_C205190WA]

17. dTTP+H2O<=>dTMP+Diphosphate, EC 3.6.1.9
   dTTP + H2O <=> dTMP + Diphosphate  (CYTOPLASM)
   Genes: HAM1 [CAALFM_C503860WA] or CAALFM_C405980CA

18. ATP+dTMP=>ADP+dTDP, EC 2.7.4.12
   dTMP + ATP => ADP + dTDP  (CYTOPLASM)

19. ATP+dTDP=>ADP+dTTP, EC 2.7.4.6
   ATP + dTDP => dTTP + ADP  (CYTOPLASM)
   Genes: YNK1 [CAALFM_C502890WA]

20. dTTP+Cytidine<=>dTDP+CMP, EC 2.7.1.48
   dTTP + Cytidine <=> CMP + dTDP  (CYTOPLASM)
   Genes: CAALFM_C700580CA or URK1 [CAALFM_C304220CA]

21. ATP+dUMP=>ADP+dUDP, EC 2.7.4.4
   ATP + dUMP => ADP + dUDP  (CYTOPLASM)

22. dCTP+Cytidine<=>dCDP+CMP, EC 2.7.1.48
   Cytidine + dCTP <=> dCDP + CMP  (CYTOPLASM)
   Genes: CAALFM_C700580CA or URK1 [CAALFM_C304220CA]

23. ATP+dCDP<=>ADP+dCTP, EC 2.7.4.6
   ATP + dCDP <=> ADP + dCTP  (CYTOPLASM)
   Genes: YNK1 [CAALFM_C502890WA]

24. ATP+dCMP<=>ADP+dCDP, EC 2.7.4.14, 2.7.4.25
   dCMP + ATP <=> ADP + dCDP  (CYTOPLASM)
   Genes: URA6 [CAALFM_C104420CA]

25. dGTP+Cytidine<=>dGDP+CMP, EC 2.7.1.48
   dGTP + Cytidine <=> dGDP + CMP  (CYTOPLASM)
   Genes: CAALFM_C700580CA or URK1 [CAALFM_C304220CA]

26. 2ATP+L-Glutamine+HCO3-+H2O=>2ADP+Orthophosphate+L-Glutamate+Carbamoylphosphate, EC 6.3.5.5
   L-Glutamine + 2 ATP + H+ + HCO3- + H2O => 2 ADP + Orthophosphate + L-Glutamate + Carbamoyl phosphate  (CYTOPLASM)
   Genes: CPA1 [CAALFM_C401550CA] or URA2 [CAALFM_CR07050CA] or CPA2 [CAALFM_CR01330WA]

27. Carbamoylphosphate+L-Aspartate=>Orthophosphate+N-Carbamoyl-L-aspartate, EC 2.1.3.2
   L-Aspartate + Carbamoyl phosphate => N-Carbamoyl-L-aspartate + Orthophosphate  (CYTOPLASM)
   Genes: URA2 [CAALFM_CR07050CA]

28. (S)-Dihydroorotate+H2O<=>N-Carbamoyl-L-aspartate, EC 3.5.2.3
   (S)-Dihydroorotate + H2O <=> N-Carbamoyl-L-aspartate  (CYTOPLASM)
   Genes: URA4 [CAALFM_C500900CA]

29. dCMP+H2O=>dUMP+Ammonia, EC 3.5.4.12
   dCMP + H2O => Ammonia + dUMP  (CYTOPLASM)
   Genes: CAALFM_C114310WA

30. dUDP+Thioredoxindisulfide+H2O=>Thioredoxin+UDP, EC 1.17.4.1
   Thioredoxin + UDP => dUDP + Thioredoxin disulfide + H2O  (CYTOPLASM)
   Genes: RNR21 [CAALFM_C203010CA] or RNR3 [CAALFM_CR05570CA] or RNR22 [CAALFM_C207570WA] or RNR1 [CAALFM_C203160CA]

31. UDP-glucose+H2O=>UMP+D-Glucose1-phosphate, EC 3.6.1.45, 3.6.1.8
   UDP-glucose + H2O => D-Glucose 1-phosphate + UMP  (CYTOPLASM)

32. ATP+CMP<=>ADP+CDP, EC 2.7.4.14, 2.7.4.25
   ATP + CMP <=> ADP + CDP  (CYTOPLASM)
   Genes: URA6 [CAALFM_C104420CA]

33. dCDP+Thioredoxindisulfide+H2O=>Thioredoxin+CDP, EC 1.17.4.1
   Thioredoxin + CDP => dCDP + Thioredoxin disulfide + H2O  (CYTOPLASM)
   Genes: RNR3 [CAALFM_CR05570CA] or RNR1 [CAALFM_C203160CA] or RNR22 [CAALFM_C207570WA] or RNR21 [CAALFM_C203010CA]

34. ATP+CDP<=>ADP+CTP, EC 2.7.4.6
   ATP + CDP <=> ADP + CTP  (CYTOPLASM)
   Genes: YNK1 [CAALFM_C502890WA]

35. ATP+UTP+Ammonia<=>ADP+Orthophosphate+CTP, EC 6.3.4.2
   UTP + Ammonia + ATP <=> ADP + Orthophosphate + CTP  (CYTOPLASM)
   Genes: URA7 [CAALFM_C504570CA]

36. CTP+H2O=>CMP+Diphosphate, EC 3.6.1.8
   H2O + CTP => CMP + Diphosphate  (CYTOPLASM)

37. (S)-Dihydroorotate+Quinone=>Orotate+Hydroquinone, EC 1.3.5.2
   (S)-Dihydroorotate [CYTOPLASM] + Ubiquinone-6 [mitochondrial] => Ubiquinol-6 [mitochondrial] + Orotate [CYTOPLASM]
   Genes: URA9 [CAALFM_C109720WA]

38. Orotidine5'-phosphate+Diphosphate=>Orotate+5-Phospho-alpha-D-ribose1-diphosphate, EC 2.4.2.10
   Orotate + 5-Phospho-alpha-D-ribose 1-diphosphate => Orotidine 5\\'-phosphate + Diphosphate  (CYTOPLASM)
   Genes: URA5 [CAALFM_CR01650WA]

39. Orotidine5'-phosphate=>UMP+CO2, EC 4.1.1.23
   Orotidine 5\\'-phosphate => UMP + CO2  (CYTOPLASM)
   Genes: URA3 [CAALFM_C301350CA]

40. ATP+Cytidine<=>ADP+CMP, EC 2.7.1.213
   Cytidine + ATP <=> ADP + CMP  (CYTOPLASM)

41. ATP+UDP<=>ADP+UTP, EC 2.7.4.6
   ATP + UDP <=> UTP + ADP  (CYTOPLASM)
   Genes: YNK1 [CAALFM_C502890WA]

42. UTP+H2O=>UMP+Diphosphate, EC 3.6.1.8
   UTP + H2O => UMP + Diphosphate  (CYTOPLASM)

43. ATP+UTP+L-Glutamine+H2O=>ADP+Orthophosphate+CTP+L-Glutamate, EC 6.3.4.2
   UTP + L-Glutamine + ATP + H2O => ADP + Orthophosphate + L-Glutamate + CTP  (CYTOPLASM)
   Genes: URA7 [CAALFM_C504570CA]

44. UTP+Cytidine<=>UDP+CMP, EC 2.7.1.48
   UTP + Cytidine <=> UDP + CMP  (CYTOPLASM)
   Genes: CAALFM_C700580CA or URK1 [CAALFM_C304220CA]

45. GTP+Cytidine<=>GDP+CMP, EC 2.7.1.48
   Cytidine + GTP <=> GDP + CMP  (CYTOPLASM)
   Genes: CAALFM_C700580CA or URK1 [CAALFM_C304220CA]

46. Cytidine+H2O=>Uridine+Ammonia, EC 3.5.4.5
   Cytidine + H2O => Uridine + Ammonia  (CYTOPLASM)
   Genes: CAALFM_C406860CA

47. Uridine+H2O<=>Uracil+D-Ribose, EC 3.2.2.3
   Uridine + H2O <=> D-Ribose + Uracil  (CYTOPLASM)
   Genes: CAALFM_C207430CA

48. Uracil+5-Phospho-alpha-D-ribose1-diphosphate=>UMP+Diphosphate, EC 2.4.2.9
   Uracil + 5-Phospho-alpha-D-ribose 1-diphosphate => UMP + Diphosphate  (CYTOPLASM)
   Genes: FUR1 [CAALFM_C503390CA]